Propanoate metabolism in Bacteroides nov ERR1022456
Subsystem of AGORA2 Bacteroides nov ERR1022456, a genome-scale metabolic model of Bacteroides nov ERR1022456, version 2.01. It holds 6 reactions and 12 genes.

1. Acetoacetyl Coenzyme A:Acetate Coa-Transferase, EC 6.2.1.16
   Acetoacetate + ATP + CoA => Acetoacetyl-CoA + AMP + Diphosphate  (cytosol)
   Genes: (ERR1022456.contigs.RAST.CDS.2089 or ERR1022456.contigs.RAST.CDS.973 or ERR1022456.contigs.RAST.CDS.1931 or ERR1022456.contigs.RAST.CDS.867 or ERR1022456.contigs.RAST.CDS.3285 or ERR1022456.contigs.RAST.CDS.3891) and unknown gene

2. Methylmalonyl-CoA mutase, EC 5.4.99.2
   Succinyl-CoA <=> (R)-methylmalonyl-CoA(5-)  (cytosol)
   Genes: ERR1022456.contigs.RAST.CDS.3849 or ERR1022456.contigs.RAST.CDS.3848

3. methylmalonyl-CoA epimerase, EC 5.1.99.1
   (R)-methylmalonyl-CoA(5-) <=> (S)-methylmalonyl-CoA(5-)  (cytosol)
   Genes: ERR1022456.contigs.RAST.CDS.2662

4. 2-Oxobutanoate formate lyase, EC 2.3.1.54
   2-Oxobutanoate + CoA => Formate + Propanoyl-CoA  (cytosol)
   Genes: ERR1022456.contigs.RAST.CDS.1840

5. Phosphate acetyltransferase, EC 2.3.1.8
   phosphate + Propanoyl-CoA => CoA + Propanoyl phosphate  (cytosol)
   Genes: ERR1022456.contigs.RAST.CDS.1323

6. Propionate kinase, EC 2.7.2.1
   ADP + Propanoyl phosphate <=> ATP + Propionate  (cytosol)
   Genes: ERR1022456.contigs.RAST.CDS.1324

Genes: ERR1022456.contigs.RAST.CDS.2089, ERR1022456.contigs.RAST.CDS.973, ERR1022456.contigs.RAST.CDS.1931, ERR1022456.contigs.RAST.CDS.867, ERR1022456.contigs.RAST.CDS.3285, ERR1022456.contigs.RAST.CDS.3891, ERR1022456.contigs.RAST.CDS.2662, ERR1022456.contigs.RAST.CDS.3849, ERR1022456.contigs.RAST.CDS.3848, ERR1022456.contigs.RAST.CDS.1840, ERR1022456.contigs.RAST.CDS.1324, ERR1022456.contigs.RAST.CDS.1323